Purine metabolism in Rickettsia heilongjiangensis (strain ATCC VR-1524 / 054)
Subsystem of Path2Models BMID000000141438, a genome-scale metabolic model of Rickettsia heilongjiangensis (strain ATCC VR-1524 / 054). It holds 40 reactions and 39 genes.
The model assigns no subsystems; reactions are grouped by the KEGG pathway of their KEGG reaction, so a group may be only a fragment of its pathway. Arrows are two-way because the pipeline did not curate directions.

reaction | equation | compartment | EC | gene rule | PMID
1-(5-Phosphoribosyl)-5-amino-4-carboxyimidazole:L-aspartate ligase (ADP-forming) | H(+) + (2S)-2-[5-amino-1-(5-O-phosphonato-beta-D-ribosyl)imidazole-4-carboxamido]succinate + ADP + phosphate <=> ATP + L-aspartate(1-) + 5-amino-1-(5-phosphonato-D-ribosyl)imidazole-4-carboxylate | intracellular | 6.3.2.6 | Rh054_01675 or MetaCyc_GI4V_307_MONOMER | -
IMP:L-aspartate ligase (GDP-forming) | H(+) + IMP(2-) + L-aspartate(1-) + GTP <=> 2 H(+) + GDP(2-) + N(6)-(1,2-dicarboxylatoethyl)-AMP(4-) + phosphate | intracellular | 6.3.4.4 | - | -
N6-(1,2-dicarboxyethyl)AMP AMP-lyase (fumarate-forming) | AMP + fumarate(2-) <=> N(6)-(1,2-dicarboxylatoethyl)-AMP(4-) | intracellular | 4.3.2.2 | - | -
2'-Deoxyguanosine 5'-diphosphate:oxidized-thioredoxin 2'-oxidoreductase | thioredoxin + GDP(2-) <=> thioredoxin disulfide + H2O + dGDP | intracellular | 1.17.4.1 | Rh054_03635 or Rh054_03655 | -
ATP:dGMP phosphotransferase | dGDP + ADP <=> ATP + dGMP(2-) | intracellular | 2.7.4.12, 2.7.4.8 | Rh054_06505 | -
ATP:dGDP phosphotransferase | H(+) + ATP + dGDP <=> dGTP(3-) + ADP | intracellular | 2.7.4.6 | Rh054_00515 or MetaCyc_GI4V_91_MONOMER | -
Deoxyguanosine 5'-triphosphate:DNA deoxynucleotidyltransferase (DNA-directed) | diphosphate(3-) + DNA <=> dGTP(3-) + DNA | intracellular | 2.7.7.7 | Rh054_01240 or Rh054_01395 or Rh054_03290 or Rh054_06135 or Rh054_06560 or Rh054_06605 or Rh054_07240 or Rh054_07330 | -
dGTP triphosphohydrolase | H2O + dGTP(3-) <=> H(+) + triphosphate(4-) + 2'-deoxyguanosine | intracellular | 3.1.5.1 | Rh054_00590 | -
dGTP:pyruvate 2-O-phosphotransferase | pyruvate + dGTP(3-) <=> H(+) + dGDP + phosphoenolpyruvate | intracellular | 2.7.1.40 | Rh054_00515 | -
ATP:pyruvate 2-O-phosphotransferase | pyruvate + ATP <=> H(+) + ADP + phosphoenolpyruvate | intracellular | 2.7.1.40 | Rh054_00515 | -
dATP:pyruvate 2-O-phosphotransferase | pyruvate + dATP <=> H(+) + dADP + phosphoenolpyruvate | intracellular | 2.7.1.40 | Rh054_00515 | -
ATP:dADP phosphotransferase | ATP + dADP <=> dATP + ADP | intracellular | 2.7.4.6 | Rh054_00515 or MetaCyc_GI4V_91_MONOMER | -
Deoxyadenosine 5'-triphosphate:DNA deoxynucleotidyltransferase (DNA-directed) | diphosphate(3-) + DNA <=> dATP + DNA | intracellular | 2.7.7.7 | Rh054_01240 or Rh054_01395 or Rh054_03290 or Rh054_06135 or Rh054_06560 or Rh054_06605 or Rh054_07240 or Rh054_07330 | -
2'-Deoxyadenosine 5'-diphosphate:oxidized-thioredoxin 2'-oxidoreductase | thioredoxin + ADP <=> thioredoxin disulfide + H2O + dADP | intracellular | 1.17.4.1 | Rh054_03635 or Rh054_03655 or MetaCyc_GI4V_662_MONOMER or MetaCyc_GI4V_664_MONOMER | -
ATP:dAMP phosphotransferase | dADP + ADP <=> ATP + dAMP | intracellular | 2.7.4.11, 2.7.4.3 | Rh054_05430 | -
GTP:pyruvate 2-O-phosphotransferase | H(+) + pyruvate + GTP <=> H(+) + GDP(2-) + phosphoenolpyruvate | intracellular | 2.7.1.40 | Rh054_00515 | -
ATP:GMP phosphotransferase | H(+) + GMP(3-) + ATP <=> GDP(2-) + ADP | intracellular | 2.7.4.8 | Rh054_06505 or MetaCyc_GI4V_1161_MONOMER | -
polyribonucleotide:phosphate guanylyltransferase | A 3'-phosphopolynucleotide + phosphate <=> GDP(2-) + A 3'-phosphopolynucleotide | intracellular | 2.7.7.8 | Rh054_03725 | -
polyribonucleotide:phosphate adenylyltransferase | A 3'-phosphopolynucleotide + phosphate <=> A 3'-phosphopolynucleotide + ADP | intracellular | 2.7.7.8 | Rh054_03725 | -
ATP:polynucleotide adenylyltransferase | ATP + A 3'-phosphopolynucleotide <=> diphosphate(3-) + A 3'-phosphopolynucleotide | intracellular | 2.7.7.19, 2.7.7.48, 2.7.7.6 | Rh054_01065 or Rh054_01070 or Rh054_04875 or Rh054_05415 | -
GTP:RNA guanylyltransferase (DNA-directed) | A 3'-phosphopolynucleotide + GTP <=> diphosphate(3-) + A 3'-phosphopolynucleotide | intracellular | 2.7.7.48, 2.7.7.6 | Rh054_01065 or Rh054_01070 or Rh054_04875 or Rh054_05415 | -
Xanthosine-5'-phosphate:ammonia ligase (AMP-forming) | 2 H(+) + diphosphate(3-) + GMP(3-) + AMP <=> NH4(+) + 5'-xanthylate(2-) + ATP | intracellular | 6.3.4.1, 6.3.5.2 | - | -
IMP:NAD+ oxidoreductase | H(+) + NADH(2-) + 5'-xanthylate(2-) <=> IMP(2-) + H2O + NAD(+) | intracellular | 1.1.1.205 | - | -
Xanthosine-5'-phosphate:L-glutamine amido-ligase (AMP-forming) | H2O + 5'-xanthylate(2-) + ATP + L-glutamine zwitterion <=> 2 H(+) + diphosphate(3-) + GMP(3-) + AMP + L-glutamate | intracellular | 6.3.4.1, 6.3.5.2 | MetaCyc_GI4V_574_MONOMER | -
GMP:diphosphate 5-phospho-alpha-D-ribosyltransferase | guanine + 5-phosphoribosyl diphosphate <=> diphosphate(3-) + GMP(3-) | intracellular | 2.4.2.22, 2.4.2.7, 2.4.2.8 | - | -
AMP:diphosphate phospho-D-ribosyltransferase | adenine + 5-phosphoribosyl diphosphate <=> diphosphate(3-) + AMP | intracellular | 2.4.2.7, 2.4.2.8 | - | -
ATP:GDP phosphotransferase | H(+) + GTP + ADP <=> ATP + GDP(2-) | intracellular | 2.7.4.6, 2.7.4.8 | Rh054_00515 or MetaCyc_GI4V_91_MONOMER | -
GTP phosphohydrolase | H(+) + H2O + GTP <=> H(+) + GDP(2-) + phosphate | intracellular | 3.6.1.15, 3.6.1.3, 3.6.1.5, 3.6.5.-, 3.6.5.1, 3.6.5.2, 3.6.5.3, 3.6.5.4, 3.6.5.5, 3.6.5.6, 3.6.5.n1 | MetaCyc_GI4V_1270_MONOMER or MetaCyc_GI4V_1004_MONOMER | -
ATP:ADP phosphatransferase | ATP + ADP <=> ATP + ADP | intracellular | 2.4.2.12, 2.7.4.6, 3.6.4.10 | Rh054_00515 | -
ATP:AMP phosphotransferase | AMP + ATP <=> 2 ADP | intracellular | 2.7.4.3 | Rh054_05430 or MetaCyc_GI4V_981_MONOMER | -
ATP:IDP phosphotransferase | H(+) + ATP + IDP <=> ITP(3-) + ADP | intracellular | 2.7.4.6 | Rh054_00515 | -
guanosine 3'-diphosphate 5'-triphosphate 5'-phosphohydrolase | 2 H(+) + guanosine 3',5'-bis(diphosphate) + phosphate <=> H(+) + guanosine 3'-diphosphate 5'-triphosphate + H2O | intracellular | 3.6.1.11, 3.6.1.40 | Rh054_02255 | -
ATP:GTP 3'-diphosphotransferase | H(+) + AMP + guanosine 3'-diphosphate 5'-triphosphate <=> ATP + GTP | intracellular | 2.7.6.5 | Rh054_05315 | -
ATP:dIDP phosphotransferase | dIDP + ATP <=> dITP + ADP | intracellular | 2.7.4.6 | Rh054_00515 | -
ATP:adenylylsulfate 3'-phosphotransferase | H(+) + 3'-phosphoadenosine-5'-phosphosulfate + ADP <=> adenosine 5'-phosphosulfate + ATP | intracellular | 2.7.1.25 | Rh054_02295 | -
ATP phosphohydrolase | H2O + ATP <=> H(+) + ADP + phosphate | intracellular | 3.6.3.6 | MetaCyc_GI4V_295_MONOMER or MetaCyc_GI4V_750_MONOMER or MetaCyc_GI4V_1160_MONOMER or MetaCyc_GI4V_1105_MONOMER or MetaCyc_GI4V_1106_MONOMER or MetaCyc_GI4V_642_MONOMER | -
10-Formyltetrahydrofolate:5'-phosphoribosylglycinamide formyltransferase | H(+) + N(2)-formyl-N(1)-(5-phospho-D-ribosyl)glycinamide(2-) + (6S)-5,6,7,8-tetrahydrofolate <=> 10-formyltetrahydrofolate(2-) + N(1)-(5-phospho-D-ribosyl)glycinamide(1-) | intracellular | 2.1.2.2 | - | -
Adenosine:phosphate alpha-D-ribosyltransferase | adenosine + phosphate <=> adenine + alpha-D-ribose 1-phosphate(2-) | intracellular | 2.4.2.1, 2.4.2.28 | - | -
guanosine:phosphate alpha-D-ribosyltransferase | guanine + alpha-D-ribose 1-phosphate(2-) <=> guanosine + phosphate | intracellular | 2.4.2.1, 2.4.2.15 | - | -
ADP-ribose ribophosphohydrolase | H2O + ADP-D-ribose <=> 2 H(+) + AMP + D-ribose 5-phosphate | intracellular | 3.6.1.-, 3.6.1.13, 3.6.1.21, 3.6.1.53 | MetaCyc_GI4V_545_MONOMER | -